Biosynthesis of secondary metabolites - Blautia massiliensis (part 2 of 2)
KEGG pathway bmas01110
Organism: Blautia massiliensis (Prokaryotes > Bacteria > Clostridia > Blautia)
Genes are placed on KEGG's reference pathway by orthology. The organism may not use every step.

Further reactions
  trans,trans-Farnesyl diphosphate <=> di-trans,poly-cis-Undecaprenyl diphosphate. trans,trans-Farnesyl diphosphate + 8 Isopentenyl diphosphate <=> di-trans,poly-cis-Undecaprenyl diphosphate + 8 Diphosphate (R06447, EC 2.5.1.31). Catalysed by undecaprenyl diphosphate synthase: LK422_05935.
  Acyl-carrier protein + Malonyl-CoA <=> Malonyl-[acyl-carrier protein]. Malonyl-CoA + Acyl-carrier protein <=> CoA + Malonyl-[acyl-carrier protein] (R01626, EC 2.3.1.39). Catalysed by [acyl-carrier-protein] S-malonyltransferase: fabD (LK422_02005).
  Acetyl-CoA <=> Malonyl-CoA. ATP + Acetyl-CoA + HCO3- <=> ADP + Orthophosphate + Malonyl-CoA (R00742, EC 6.4.1.2). Catalysed by acetyl-CoA carboxylase, biotin carboxylase subunit: LK422_02030; acetyl-CoA carboxylase biotin carboxyl carrier protein: accB (LK422_02020).
  Acetaldehyde <=> Acetate. Acetaldehyde + NAD+ + H2O <=> Acetate + NADH + H+ (R00710, EC 1.2.1.3). Catalysed by aldehyde dehydrogenase (NAD+): LK422_03805.
  cis-beta-D-Glucosyl-2-hydroxycinnamate <=> cis-2-Hydroxycinnamate. cis-beta-D-Glucosyl-2-hydroxycinnamate + H2O <=> cis-2-Hydroxycinnamate + D-Glucose (R04998, EC 3.2.1.21). Catalysed by beta-glucosidase: LK422_03800, LK422_06040.
  Malonyl-CoA <=> Dodecanoyl-[acyl-carrier protein]. Malonyl-CoA + Acetyl-CoA <=> Dodecanoyl-[acyl-carrier protein] (R11671). Catalysed by 3-oxoacyl-[acyl-carrier protein] reductase: fabG (LK422_02010); [acyl-carrier-protein] S-malonyltransferase: fabD.
  L-Aspartate <=> Oxaloacetate. L-Aspartate + 2-Oxoglutarate <=> Oxaloacetate + L-Glutamate (R00355, EC 2.6.1.1). Catalysed by aspartate aminotransferase: LK422_15065.
  Oxaloacetate <=> Phosphoenolpyruvate. ATP + Oxaloacetate <=> ADP + Phosphoenolpyruvate + CO2 (R00341, EC 4.1.1.49). Catalysed by phosphoenolpyruvate carboxykinase (ATP): pckA (LK422_13830).
  Glycerone phosphate <=> sn-Glycerol 1-phosphate. sn-Glycerol 1-phosphate + NAD+ <=> Glycerone phosphate + NADH + H+ (R05679, EC 1.1.1.261). Catalysed by glycerol-1-phosphate dehydrogenase [NAD(P)+]: LK422_05605.
  Glycerone phosphate <=> sn-Glycerol 1-phosphate. sn-Glycerol 1-phosphate + NADP+ <=> Glycerone phosphate + NADPH + H+ (R05680, EC 1.1.1.261). Catalysed by glycerol-1-phosphate dehydrogenase [NAD(P)+]: LK422_05605.
  Pyruvate <=> Phosphoenolpyruvate. ATP + Pyruvate <=> ADP + Phosphoenolpyruvate (R00200, EC 2.7.1.40). Catalysed by pyruvate kinase: pyk (LK422_06430).
  Pyruvate <=> Acetyl-CoA. 2 Reduced ferredoxin + Acetyl-CoA + CO2 + 2 H+ <=> 2 Oxidized ferredoxin + Pyruvate + CoA (R01196, EC 1.2.7.1). Catalysed by pyruvate-ferredoxin/flavodoxin oxidoreductase: nifJ (LK422_09425).
  4-Coumarate <=> 4-Hydroxystyrene. 4-Coumarate <=> 4-Hydroxystyrene + CO2 (R02952, EC 4.1.1.102). Catalysed by flavin prenyltransferase: LK422_11065.
  L-Tyrosine <=> 3-(4-Hydroxyphenyl)pyruvate. L-Tyrosine + 2-Oxoglutarate <=> 3-(4-Hydroxyphenyl)pyruvate + L-Glutamate (R00734, EC 2.6.1.1, 2.6.1.9). Catalysed by histidinol-phosphate aminotransferase: hisC; aspartate aminotransferase: LK422_15065.
  Dimethylallyl diphosphate <=> tRNA containing 6-isopentenyladenosine. Dimethylallyl diphosphate + tRNA adenine <=> Diphosphate + tRNA containing 6-isopentenyladenosine (R01122, EC 2.5.1.75). Catalysed by tRNA dimethylallyltransferase: miaA (LK422_07315).
  Dimethylallyl diphosphate <=> 1-Hydroxy-2-methyl-2-butenyl 4-diphosphate. Dimethylallyl diphosphate + 2 Oxidized ferredoxin + H2O <=> 1-Hydroxy-2-methyl-2-butenyl 4-diphosphate + 2 Reduced ferredoxin + 2 H+ (R08210, EC 1.17.7.4). Catalysed by 4-hydroxy-3-methylbut-2-en-1-yl diphosphate reductase: ispH.
  L-Valine <=> 3-Methyl-2-oxobutanoic acid. L-Valine + Pyruvate <=> 3-Methyl-2-oxobutanoic acid + L-Alanine (R01215, EC 2.6.1.66). Catalysed by alanine-synthesizing transaminase: LK422_11250.
  L-Glutamate <=> 2-Oxoglutarate. 2 L-Glutamate + NADP+ <=> L-Glutamine + 2-Oxoglutarate + NADPH + H+ (R00114, EC 1.4.1.13). Catalysed by glutamate synthase (NADPH) small chain: LK422_05145, gltA (LK422_09075).
  L-Glutamate <=> L-Glutamyl 5-phosphate. ATP + L-Glutamate <=> ADP + L-Glutamyl 5-phosphate (R00239, EC 2.7.2.11). Catalysed by glutamate 5-kinase: proB (LK422_08975).
  L-Glutamate <=> N-Acetyl-L-glutamate. Acetyl-CoA + L-Glutamate <=> CoA + N-Acetyl-L-glutamate (R00259, EC 2.3.1.1). Catalysed by glutamate N-acetyltransferase / amino-acid N-acetyltransferase: argJ (LK422_13700).
  N-Acetyl-L-glutamate <=> N-Acetyl-L-glutamate 5-phosphate. ATP + N-Acetyl-L-glutamate <=> ADP + N-Acetyl-L-glutamate 5-phosphate (R02649, EC 2.7.2.8). Catalysed by acetylglutamate kinase: argB (LK422_13695).
  3-Phospho-D-glycerate <=> 3-Phospho-D-glyceroyl phosphate. ATP + 3-Phospho-D-glycerate <=> ADP + 3-Phospho-D-glyceroyl phosphate (R01512, EC 2.7.2.3). Catalysed by phosphoglycerate kinase: LK422_12605.
  3-Phospho-D-glycerate <=> 3-Phosphonooxypyruvate. 3-Phospho-D-glycerate + NAD+ <=> 3-Phosphonooxypyruvate + NADH + H+ (R01513, EC 1.1.1.95). Catalysed by D-3-phosphoglycerate dehydrogenase / 2-oxoglutarate reductase: LK422_04710.
  L-Serine <=> Pyruvate. L-Serine <=> Pyruvate + Ammonia (R00220, EC 4.3.1.17, 4.3.1.19). Catalysed by L-serine dehydratase: sdaAA (LK422_03850), sdaAB (LK422_03855); threonine dehydratase: ilvA (LK422_06590).
  L-Serine <=> O-Phospho-L-serine. O-Phospho-L-serine + H2O <=> L-Serine + Orthophosphate (R00582, EC 3.1.3.3). Catalysed by phosphoserine / homoserine phosphotransferase: thrH.
  O-Phospho-L-serine <=> 3-Phosphonooxypyruvate. O-Phospho-L-serine + 2-Oxoglutarate <=> 3-Phosphonooxypyruvate + L-Glutamate (R04173, EC 2.6.1.52). Catalysed by phosphoserine aminotransferase: serC (LK422_04705).
  L-Cystathionine <=> L-Homocysteine. L-Cystathionine + H2O <=> L-Homocysteine + Ammonia + Pyruvate (R01286, EC 4.4.1.13). Catalysed by cysteine-S-conjugate beta-lyase: LK422_03260.
  2-(2'-Methylthio)ethylmalic acid <=> 3-(2'-Methylthio)ethylmalic acid (R08620, EC 4.2.1.170). Catalysed by 3-isopropylmalate/(R)-2-methylmalate dehydratase large subunit: LK422_10015, LK422_10025.
  2-Oxo-5-methylthiopentanoic acid <=> Homomethionine. 2-Oxo-5-methylthiopentanoic acid + L-Amino acid <=> Homomethionine + 2-Oxo acid (R08622, EC 2.6.1.-). Catalysed by branched-chain amino acid aminotransferase: LK422_11770.
  D-Glycerate <=> 2-Phospho-D-glycerate. D-Glycerate + ATP <=> 2-Phospho-D-glycerate + ADP (R08572, EC 2.7.1.165). Catalysed by glycerate 2-kinase: LK422_01965.
  2-Phospho-D-glycerate <=> Phosphoenolpyruvate. 2-Phospho-D-glycerate <=> Phosphoenolpyruvate + H2O (R00658, EC 4.2.1.11). Catalysed by enolase 1/2/3: eno (LK422_05895), eno (LK422_11400).
  2-Phospho-D-glycerate <=> 3-Phospho-D-glycerate (R01518, EC 5.4.2.12). Catalysed by 2,3-bisphosphoglycerate-independent phosphoglycerate mutase: gpmI (LK422_12575).
  Ammonia <=> Carbamoyl phosphate. ATP + Ammonia + HCO3- <=> ADP + Carbamoyl phosphate + H2O (R00150, EC 2.7.2.2). Catalysed by carbamate kinase: LK422_14455.
  Ammonia <=> L-Glutamine. L-Glutamine + H2O <=> L-Glutamate + Ammonia (R00256, EC 6.3.5.5). Catalysed by carbamoyl-phosphate synthase large subunit: carB; carbamoyl-phosphate synthase small subunit: LK422_03145.
  L-Proline <=> (S)-1-Pyrroline-5-carboxylate. L-Proline + NAD+ <=> (S)-1-Pyrroline-5-carboxylate + NADH + H+ (R01248, EC 1.5.1.2). Catalysed by pyrroline-5-carboxylate reductase: proC (LK422_03305).
  L-Proline <=> (S)-1-Pyrroline-5-carboxylate. L-Proline + NADP+ <=> (S)-1-Pyrroline-5-carboxylate + NADPH + H+ (R01251, EC 1.5.1.2). Catalysed by pyrroline-5-carboxylate reductase: proC.
  ATP + Glycerol <=> ADP + sn-Glycerol 3-phosphate (R00847, EC 2.7.1.30). Catalysed by glycerol kinase: glpK (LK422_02915).
  Links Glycerol and Glycerone. Glycerol + NAD+ <=> Glycerone + NADH + H+ (R01034, EC 1.1.1.6). Catalysed by glycerol dehydrogenase: LK422_11470.
  Links D-Glyceraldehyde and D-Glycerate. D-Glyceraldehyde + NAD+ + H2O <=> D-Glycerate + NADH + H+ (R01752, EC 1.2.1.3). Catalysed by aldehyde dehydrogenase (NAD+): LK422_03805.
  CDP-diacylglycerol <=> Phosphatidylserine. CDP-diacylglycerol + L-Serine <=> CMP + Phosphatidylserine (R01800, EC 2.7.8.8). Catalysed by CDP-diacylglycerol---serine O-phosphatidyltransferase: LK422_12725.
  Phosphatidylserine <=> Phosphatidylethanolamine. Phosphatidylserine <=> Phosphatidylethanolamine + CO2 (R02055, EC 4.1.1.65). Catalysed by phosphatidylserine decarboxylase: LK422_12720.
  Phosphatidate <=> CDP-diacylglycerol. CTP + Phosphatidate <=> Diphosphate + CDP-diacylglycerol (R01799, EC 2.7.7.41). Catalysed by phosphatidate cytidylyltransferase: LK422_05940.
  Phosphatidate <=> 1-Acyl-sn-glycerol 3-phosphate. Phosphatidate + CoA <=> 1-Acyl-sn-glycerol 3-phosphate + Acyl-CoA (R02241, EC 2.3.1.51). Catalysed by 1-acyl-sn-glycerol-3-phosphate acyltransferase: LK422_00215, LK422_16785.
  L-Glutamate 5-semialdehyde <=> L-Glutamyl 5-phosphate. L-Glutamate 5-semialdehyde + Orthophosphate + NADP+ <=> L-Glutamyl 5-phosphate + NADPH + H+ (R03313, EC 1.2.1.41). Catalysed by glutamate-5-semialdehyde dehydrogenase: LK422_08960.
  N-Acetyl-L-glutamate 5-semialdehyde <=> N-Acetyl-L-glutamate 5-phosphate. N-Acetyl-L-glutamate 5-semialdehyde + Orthophosphate + NADP+ <=> N-Acetyl-L-glutamate 5-phosphate + NADPH + H+ (R03443, EC 1.2.1.38). Catalysed by N-acetyl-gamma-glutamyl-phosphate reductase: argC (LK422_13705).
  S-Adenosylmethioninamine + Putrescine <=> Spermidine. S-Adenosylmethioninamine + Putrescine <=> 5'-Methylthioadenosine + Spermidine (R01920, EC 2.5.1.16). Catalysed by spermidine synthase: speE (LK422_11000).
  sn-Glycerol 3-phosphate <=> Glycerone phosphate. sn-Glycerol 3-phosphate + NAD+ <=> Glycerone phosphate + NADH + H+ (R00842, EC 1.1.1.94). Catalysed by glycerol-3-phosphate dehydrogenase (NAD(P)+): LK422_06215.
  sn-Glycerol 3-phosphate <=> Glycerone phosphate. sn-Glycerol 3-phosphate + NADP+ <=> Glycerone phosphate + NADPH + H+ (R00844, EC 1.1.1.94). Catalysed by glycerol-3-phosphate dehydrogenase (NAD(P)+): LK422_06215.
  sn-Glycerol 3-phosphate <=> Glycerone phosphate. sn-Glycerol 3-phosphate + FAD <=> Glycerone phosphate + FADH2 (R00848, EC 1.1.5.3). Catalysed by glycerol-3-phosphate dehydrogenase: LK422_02885.
  sn-Glycerol 3-phosphate <=> 1-Acyl-sn-glycerol 3-phosphate. Acyl phosphate + sn-Glycerol 3-phosphate <=> 1-Acyl-sn-glycerol 3-phosphate + Orthophosphate (R12241, EC 2.3.1.275). Catalysed by acyl phosphate:glycerol-3-phosphate acyltransferase: plsY (LK422_06210).
  D-Ribulose 5-phosphate <=> D-Xylulose 5-phosphate (R01529, EC 5.1.3.1). Catalysed by ribulose-phosphate 3-epimerase: rpe (LK422_14395).
  D-Fructose 6-phosphate <=> D-Fructose 1,6-bisphosphate. ATP + D-Fructose 6-phosphate <=> ADP + D-Fructose 1,6-bisphosphate (R00756, EC 2.7.1.11). Catalysed by 6-phosphofructokinase 1: pfkA (LK422_17170); ATP-dependent phosphofructokinase / diphosphate-dependent phosphofructokinase: LK422_02530, LK422_04245.
  D-Fructose 1,6-bisphosphate <=> Glycerone phosphate + D-Glyceraldehyde 3-phosphate (R01068, EC 4.1.2.13). Catalysed by fructose-bisphosphate aldolase, class II: LK422_04465, LK422_11315, fba (LK422_11945).
  D-Glyceraldehyde 3-phosphate <=> Glycerone phosphate (R01015, EC 5.3.1.1). Catalysed by triosephosphate isomerase (TIM): tpiA (LK422_12600).
  D-Glyceraldehyde 3-phosphate <=> 3-Phospho-D-glyceroyl phosphate. D-Glyceraldehyde 3-phosphate + Orthophosphate + NAD+ <=> 3-Phospho-D-glyceroyl phosphate + NADH + H+ (R01061, EC 1.2.1.12). Catalysed by glyceraldehyde 3-phosphate dehydrogenase (phosphorylating): gap (LK422_12610).
  D-Glyceraldehyde 3-phosphate + D-Fructose 6-phosphate <=> D-Erythrose 4-phosphate + D-Xylulose 5-phosphate. D-Fructose 6-phosphate + D-Glyceraldehyde 3-phosphate <=> D-Erythrose 4-phosphate + D-Xylulose 5-phosphate (R01067, EC 2.2.1.1). Catalysed by transketolase: LK422_02560, LK422_02565.
  D-Glyceraldehyde 3-phosphate + Sedoheptulose 7-phosphate <=> D-Xylulose 5-phosphate + D-Ribose 5-phosphate. Sedoheptulose 7-phosphate + D-Glyceraldehyde 3-phosphate <=> D-Ribose 5-phosphate + D-Xylulose 5-phosphate (R01641, EC 2.2.1.1). Catalysed by transketolase: LK422_02560, LK422_02565.
  D-Ribose 5-phosphate <=> 5-Phospho-alpha-D-ribose 1-diphosphate. ATP + D-Ribose 5-phosphate <=> AMP + 5-Phospho-alpha-D-ribose 1-diphosphate (R01049, EC 2.7.6.1). Catalysed by ribose-phosphate pyrophosphokinase: LK422_02430, LK422_06195.
  D-Ribose 5-phosphate <=> D-Ribulose 5-phosphate (R01056, EC 5.3.1.6). Catalysed by ribose 5-phosphate isomerase B: rpiB (LK422_04610).
  D-Glyceraldehyde 3-phosphate + Sedoheptulose 7-phosphate <=> D-Erythrose 4-phosphate + D-Fructose 6-phosphate. Sedoheptulose 7-phosphate + D-Glyceraldehyde 3-phosphate <=> D-Erythrose 4-phosphate + D-Fructose 6-phosphate (R08575, EC 2.2.1.2). Catalysed by transaldolase: fsa (LK422_02555).
  D-Fructose 6-phosphate <=> D-Fructose 1,6-bisphosphate. D-Fructose 1,6-bisphosphate + H2O <=> D-Fructose 6-phosphate + Orthophosphate (R00762, EC 3.1.3.11). Catalysed by fructose-1,6-bisphosphatase III: LK422_11745.
  D-Fructose 6-phosphate <=> D-Fructose 1,6-bisphosphate. Diphosphate + D-Fructose 6-phosphate <=> Orthophosphate + D-Fructose 1,6-bisphosphate (R00764, EC 2.7.1.90). Catalysed by ATP-dependent phosphofructokinase / diphosphate-dependent phosphofructokinase: LK422_02530, LK422_04245.
  Indole <=> L-Tryptophan. L-Serine + Indole <=> L-Tryptophan + H2O (R00674, EC 4.2.1.20). Catalysed by tryptophan synthase alpha chain: trpA; tryptophan synthase beta chain: trpB.
  meso-2,6-Diaminoheptanedioate <=> L-2-Amino-6-oxoheptanedioate. meso-2,6-Diaminoheptanedioate + NADP+ + H2O <=> L-2-Amino-6-oxoheptanedioate + Ammonia + NADPH + H+ (R02755, EC 1.4.1.16). Catalysed by diaminopimelate dehydrogenase: LK422_13510.
  L-Arginine <=> Agmatine. L-Arginine <=> Agmatine + CO2 (R00566, EC 4.1.1.19). Catalysed by arginine decarboxylase: LK422_11005, LK422_16735.
  Agmatine <=> Putrescine. Agmatine + H2O <=> Putrescine + Urea (R01157, EC 3.5.3.11). Catalysed by agmatinase: speB (LK422_10995).
  Agmatine <=> N1-[(S)-3-amino-3-carboxypropyl]agmatine. N1-[(S)-3-amino-3-carboxypropyl]agmatine + NADP+ + H2O <=> Agmatine + L-Aspartate 4-semialdehyde + NADPH + H+ (R13291, EC 1.5.1.55). Catalysed by carboxyaminopropylagmatine dehydrogenase: LK422_10990.
  N1-[(S)-3-amino-3-carboxypropyl]agmatine <=> N1-(3-Aminopropyl)agmatine. N1-[(S)-3-amino-3-carboxypropyl]agmatine <=> N1-(3-Aminopropyl)agmatine + CO2 (R13284, EC 4.1.1.127). Catalysed by carboxyaminopropylagmatine decarboxylase: LK422_10985.
  Prephenate <=> 3-(4-Hydroxyphenyl)pyruvate. Prephenate + NAD+ <=> 3-(4-Hydroxyphenyl)pyruvate + CO2 + NADH + H+ (R01728, EC 1.3.1.12). Catalysed by prephenate dehydrogenase: LK422_06695.
  Isocitrate <=> Oxalosuccinate. Isocitrate + NADP+ <=> Oxalosuccinate + NADPH + H+ (R01899, EC 1.1.1.42). Catalysed by isocitrate dehydrogenase: LK422_06370.
  Oxalosuccinate <=> 2-Oxoglutarate. Oxalosuccinate <=> 2-Oxoglutarate + CO2 (R00268, EC 1.1.1.42). Catalysed by isocitrate dehydrogenase: LK422_06370.
  (S)-Malate <=> Fumarate. (S)-Malate <=> Fumarate + H2O (R01082, EC 4.2.1.2). Catalysed by fumarate hydratase subunit alpha: LK422_09960; fumarate hydratase subunit beta: LK422_09955.
  D-Glucose 1-phosphate <=> alpha-D-Glucose 6-phosphate (R00959, EC 5.4.2.2). Catalysed by phosphoglucomutase: LK422_12080.
  alpha-D-Glucose 6-phosphate <=> beta-D-Glucose 6-phosphate (R02739, EC 5.3.1.9). Catalysed by glucose-6-phosphate isomerase: LK422_04475, LK422_06815.
  D-Glucono-1,5-lactone 6-phosphate <=> 6-Phospho-D-gluconate. D-Glucono-1,5-lactone 6-phosphate + H2O <=> 6-Phospho-D-gluconate (R02035, EC 3.1.1.31). Catalysed by 6-phosphogluconolactonase: LK422_06410.
  alpha-D-Glucose 6-phosphate <=> beta-D-Fructose 6-phosphate (R02740, EC 5.3.1.9). Catalysed by glucose-6-phosphate isomerase: LK422_04475, LK422_06815.
  alpha-D-Glucose 6-phosphate <=> D-Fructose 6-phosphate (R13199, EC 5.3.1.9). Catalysed by glucose-6-phosphate isomerase: LK422_04475, LK422_06815.
  D-Glucose 1-phosphate <=> D-Glucose 6-phosphate (R08639, EC 5.4.2.2). Catalysed by phosphoglucomutase: LK422_12080.
  D-Glucose 6-phosphate <=> D-Glucose. ATP + D-Glucose <=> ADP + D-Glucose 6-phosphate (R00299, EC 2.7.1.2). Catalysed by glucokinase: LK422_13310.
  D-Glucose 6-phosphate <=> D-Fructose 6-phosphate (R00771, EC 5.3.1.9). Catalysed by glucose-6-phosphate isomerase: LK422_04475, LK422_06815.
  myo-Inositol <=> 2,4,6/3,5-Pentahydroxycyclohexanone. myo-Inositol + NAD+ <=> 2,4,6/3,5-Pentahydroxycyclohexanone + NADH + H+ (R01183, EC 1.1.1.18). Catalysed by myo-inositol 2-dehydrogenase / D-chiro-inositol 1-dehydrogenase: LK422_05070, iolG (LK422_11325).
  Starch <=> D-Glucose 1-phosphate. Starch + Orthophosphate <=> Amylose + D-Glucose 1-phosphate (R02111, EC 2.4.1.1). Catalysed by glycogen phosphorylase: glgP (LK422_03820), LK422_15745; 4-alpha-glucanotransferase: malQ (LK422_11795), malQ (LK422_17475).
  L-Homoserine <=> O-Succinyl-L-homoserine. Succinyl-CoA + L-Homoserine <=> CoA + O-Succinyl-L-homoserine (R01777, EC 2.3.1.46). Catalysed by homoserine O-succinyltransferase/O-acetyltransferase: metA (LK422_09790).
  Succinate <=> Fumarate. Quinone + Succinate <=> Hydroquinone + Fumarate (R02164, EC 1.3.5.1). Catalysed by succinate dehydrogenase iron-sulfur subunit: LK422_10855.
  L-Threonine <=> Glycine. L-Threonine <=> Glycine + Acetaldehyde (R00751, EC 4.1.2.48). Catalysed by threonine aldolase: LK422_03300.
  L-Threonine <=> 2-Oxobutanoate. L-Threonine <=> 2-Oxobutanoate + Ammonia (R00996, EC 4.3.1.19). Catalysed by threonine dehydratase: ilvA.
  Penicillin <=> 6-Aminopenicillanate. Penicillin + H2O <=> Carboxylate + 6-Aminopenicillanate (R02170, EC 3.5.1.11). Catalysed by penicillin V amidase: bsh (LK422_03435).
  Aminofructose 6-phosphate <=> Iminoerythrose 4-phosphate. Aminofructose 6-phosphate + D-Ribose 5-phosphate <=> Iminoerythrose 4-phosphate + Sedoheptulose 7-phosphate (R06590, EC 2.2.1.1). Catalysed by transketolase: LK422_02560, LK422_02565.
  AMP <=> ADP. ATP + AMP <=> 2 ADP (R00127, EC 2.7.4.3). Catalysed by adenylate kinase: LK422_12940.
  IMP <=> 1-(5'-Phosphoribosyl)-5-formamido-4-imidazolecarboxamide. IMP + H2O <=> 1-(5'-Phosphoribosyl)-5-formamido-4-imidazolecarboxamide (R01127, EC 3.5.4.10). Catalysed by phosphoribosylaminoimidazolecarboxamide formyltransferase / IMP cyclohydrolase: LK422_11680; IMP cyclohydrolase: LK422_11685.
  IMP <=> Xanthosine 5'-phosphate. IMP + NAD+ + H2O <=> Xanthosine 5'-phosphate + NADH + H+ (R01130, EC 1.1.1.205). Catalysed by IMP dehydrogenase: guaB (LK422_11695).
  Xanthosine 5'-phosphate <=> Xanthine. Xanthosine 5'-phosphate + Diphosphate <=> Xanthine + 5-Phospho-alpha-D-ribose 1-diphosphate (R02142, EC 2.4.2.22, 2.4.2.8). Catalysed by hypoxanthine phosphoribosyltransferase: hpt (LK422_12045); xanthine phosphoribosyltransferase: LK422_12850.
  Xanthosine 5'-phosphate <=> Xanthosine. Xanthosine 5'-phosphate + H2O <=> Xanthosine + Orthophosphate (R02719, EC 3.1.3.5). Catalysed by 5'-nucleotidase: LK422_12370.
  Xanthosine <=> Xanthine. Xanthosine + Orthophosphate <=> Xanthine + alpha-D-Ribose 1-phosphate (R02297, EC 2.4.2.1). Catalysed by purine-nucleoside phosphorylase: LK422_16005.
  L-Asparagine <=> L-Aspartate. ATP + L-Aspartate + Ammonia <=> AMP + Diphosphate + L-Asparagine (R00483, EC 6.3.1.1). Catalysed by aspartate--ammonia ligase: asnA (LK422_14470).
  Sulfate <=> Adenylyl sulfate. ATP + Sulfate <=> Diphosphate + Adenylyl sulfate (R00529, EC 2.7.7.4). Catalysed by sulfate adenylyltransferase subunit 1: LK422_16960; sulfate adenylyltransferase subunit 2: cysD (LK422_16955).
  (S)-Lactate <=> Pyruvate. (S)-Lactate + NAD+ <=> Pyruvate + NADH + H+ (R00703, EC 1.1.1.27). Catalysed by L-lactate dehydrogenase: LK422_14935.
  Ethanol <=> Acetaldehyde. Ethanol + NADP+ <=> Acetaldehyde + NADPH + H+ (R00746, EC 1.1.1.2). Catalysed by alcohol dehydrogenase (NADP+): LK422_03675.
  Ethanol <=> Acetaldehyde. Ethanol + NAD+ <=> Acetaldehyde + NADH + H+ (R00754, EC 1.1.1.1). Catalysed by acetaldehyde dehydrogenase / alcohol dehydrogenase: adhE (LK422_15060).
  5-Phosphoribosylamine <=> 5-Phospho-alpha-D-ribose 1-diphosphate. 5-Phosphoribosylamine + Diphosphate + L-Glutamate <=> L-Glutamine + 5-Phospho-alpha-D-ribose 1-diphosphate + H2O (R01072, EC 2.4.2.14). Catalysed by amidophosphoribosyltransferase: purF (LK422_05125), LK422_08460.
  L-Leucine <=> 4-Methyl-2-oxopentanoate. L-Leucine + 2-Oxoglutarate <=> 4-Methyl-2-oxopentanoate + L-Glutamate (R01090, EC 2.6.1.42). Catalysed by branched-chain amino acid aminotransferase: LK422_11770.
  alpha-D-Glucose <=> beta-D-Glucose (R01602, EC 5.1.3.3). Catalysed by aldose 1-epimerase: LK422_06075.
  beta-D-Glucose <=> beta-D-Glucose 6-phosphate. ATP + beta-D-Glucose <=> ADP + beta-D-Glucose 6-phosphate (R01600, EC 2.7.1.2). Catalysed by glucokinase: LK422_13310.
  alpha-D-Glucose <=> alpha-D-Glucose 6-phosphate. ATP + alpha-D-Glucose <=> ADP + alpha-D-Glucose 6-phosphate (R01786, EC 2.7.1.2). Catalysed by glucokinase: LK422_13310.
  N-Acetylornithine <=> N-Acetyl-L-glutamate 5-semialdehyde. N-Acetylornithine + 2-Oxoglutarate <=> N-Acetyl-L-glutamate 5-semialdehyde + L-Glutamate (R02283, EC 2.6.1.11). Catalysed by acetylornithine/N-succinyldiaminopimelate aminotransferase: LK422_03920, LK422_13690.
  Prunasin <=> Mandelonitrile. Prunasin + H2O <=> Mandelonitrile + D-Glucose (R02558, EC 3.2.1.21). Catalysed by beta-glucosidase: LK422_03800, LK422_06040.
  Prunasin <=> Amygdalin. Prunasin + D-Glucose <=> Amygdalin + H2O (R02985, EC 3.2.1.21). Catalysed by beta-glucosidase: LK422_03800, LK422_06040.
  5-Phosphoribosylamine <=> 5'-Phosphoribosylglycinamide. ATP + 5-Phosphoribosylamine + Glycine <=> ADP + Orthophosphate + 5'-Phosphoribosylglycinamide (R04144, EC 6.3.4.13). Catalysed by phosphoribosylamine---glycine ligase: purD (LK422_05770).
  5'-Phosphoribosylglycinamide <=> 5'-Phosphoribosyl-N-formylglycinamide. 10-Formyltetrahydrofolate + 5'-Phosphoribosylglycinamide <=> Tetrahydrofolate + 5'-Phosphoribosyl-N-formylglycinamide (R04325, EC 2.1.2.2). Catalysed by phosphoribosylglycinamide formyltransferase 1: purN (LK422_05765).
  5'-Phosphoribosyl-N-formylglycinamide <=> 2-(Formamido)-N1-(5'-phosphoribosyl)acetamidine. ATP + 5'-Phosphoribosyl-N-formylglycinamide + L-Glutamine + H2O <=> ADP + Orthophosphate + 2-(Formamido)-N1-(5'-phosphoribosyl)acetamidine + L-Glutamate (R04463, EC 6.3.5.3). Catalysed by phosphoribosylformylglycinamidine synthase: LK422_12825.
  2-(Formamido)-N1-(5'-phosphoribosyl)acetamidine <=> Aminoimidazole ribotide. ATP + 2-(Formamido)-N1-(5'-phosphoribosyl)acetamidine <=> ADP + Orthophosphate + Aminoimidazole ribotide (R04208, EC 6.3.3.1). Catalysed by phosphoribosylformylglycinamidine cyclo-ligase: purM (LK422_05760).
  5-Carboxyamino-1-(5-phospho-D-ribosyl)imidazole <=> 1-(5-Phospho-D-ribosyl)-5-amino-4-imidazolecarboxylate (R07405, EC 5.4.99.18). Catalysed by 5-(carboxyamino)imidazole ribonucleotide mutase: purE (LK422_05755).
  1-(5-Phospho-D-ribosyl)-5-amino-4-imidazolecarboxylate <=> 1-(5'-Phosphoribosyl)-5-amino-4-(N-succinocarboxamide)-imidazole. ATP + 1-(5-Phospho-D-ribosyl)-5-amino-4-imidazolecarboxylate + L-Aspartate <=> ADP + Orthophosphate + 1-(5'-Phosphoribosyl)-5-amino-4-(N-succinocarboxamide)-imidazole (R04591, EC 6.3.2.6). Catalysed by phosphoribosylaminoimidazole-succinocarboxamide synthase: LK422_04500.
  1-(5'-Phosphoribosyl)-5-amino-4-(N-succinocarboxamide)-imidazole <=> 1-(5'-Phosphoribosyl)-5-amino-4-imidazolecarboxamide. 1-(5'-Phosphoribosyl)-5-amino-4-(N-succinocarboxamide)-imidazole <=> Fumarate + 1-(5'-Phosphoribosyl)-5-amino-4-imidazolecarboxamide (R04559, EC 4.3.2.2). Catalysed by adenylosuccinate lyase: purB (LK422_12175).
  1-(5'-Phosphoribosyl)-5-amino-4-imidazolecarboxamide <=> 1-(5'-Phosphoribosyl)-5-formamido-4-imidazolecarboxamide. 10-Formyltetrahydrofolate + 1-(5'-Phosphoribosyl)-5-amino-4-imidazolecarboxamide <=> Tetrahydrofolate + 1-(5'-Phosphoribosyl)-5-formamido-4-imidazolecarboxamide (R04560, EC 2.1.2.3). Catalysed by phosphoribosylaminoimidazolecarboxamide formyltransferase / IMP cyclohydrolase: LK422_11680.
  Links Sinigrin and Sinigrin-6-phosphate. Sinigrin + Protein N(pi)-phospho-L-histidine <=> Sinigrin-6-phosphate + Protein histidine (R13791, EC 2.7.1.-). Catalysed by beta-glucoside PTS system EIICBA component: LK422_15525.
  D-Fructose <=> D-Fructose 6-phosphate. ATP + D-Fructose <=> ADP + D-Fructose 6-phosphate (R00760, EC 2.7.1.4). Catalysed by fructokinase: LK422_04730, LK422_14700.
  Sucrose <=> D-Fructose. Sucrose + H2O <=> D-Fructose + D-Glucose (R00801, EC 3.2.1.20, 3.2.1.26). Catalysed by alpha-glucosidase: LK422_06725, LK422_09845, LK422_12035; beta-fructofuranosidase: LK422_17080, LK422_17525.
  Sinigrin-6-phosphate + H2O <=> Allyl isothiocyanate + Sulfate + D-Glucose 6-phosphate (R13792, EC 3.2.1.86). Catalysed by 6-phospho-beta-glucosidase: LK422_15520.

Other genes on the map
  plsX (LK422_06565): phosphate acyltransferase PlsX [K03621; EC 2.3.1.274]

Modules complete in this genome
  Lysine biosynthesis, DAP aminotransferase pathway, aspartate => lysine (M00527)
  Valine/isoleucine biosynthesis, pyruvate => valine / 2-oxobutanoate => isoleucine (M00019)
  Cysteine biosynthesis, serine => cysteine (M00021)
  Tryptophan biosynthesis, chorismate => tryptophan (M00023)
  Threonine biosynthesis, aspartate => homoserine => threonine (M00018)
  Leucine biosynthesis, 2-oxoisovalerate => 2-oxoisocaproate (M00432)
  dTDP-L-Rha biosynthesis, Glc-1P => dTDP-L-Rha (M00793)

Related pathways
  Glycolysis / Gluconeogenesis; Citrate cycle (TCA cycle); Pentose phosphate pathway; Ascorbate and aldarate metabolism; Arginine biosynthesis; Purine metabolism; Alanine, aspartate and glutamate metabolism; Glycine, serine and threonine metabolism; Monobactam biosynthesis; Cysteine and methionine metabolism; Valine, leucine and isoleucine degradation; Valine, leucine and isoleucine biosynthesis; Lysine biosynthesis; Carbapenem biosynthesis; Histidine metabolism; Tryptophan metabolism; Phenylalanine, tyrosine and tryptophan biosynthesis; Novobiocin biosynthesis; Cyanoamino acid metabolism; Starch and sucrose metabolism; Streptomycin biosynthesis; Polyketide sugar unit biosynthesis; Acarbose and validamycin biosynthesis; Glycerophospholipid metabolism; Glyoxylate and dicarboxylate metabolism; Butanoate metabolism; Riboflavin metabolism; Pantothenate and CoA biosynthesis; Porphyrin metabolism; Terpenoid backbone biosynthesis; Biosynthesis of various plant secondary metabolites
